Clostridium_sp_M62 (aitorres2/Analysis-of-Metabolic-Interactions-in-a-Synthetic-Consortium-Including-Butyrogenic-Gut-Microbes): limonene degradation IV (anaerobic)
Organism: an organism or community that the file does not name
25 reactions and 1 gene.

- H2O + NADP + 2,5-Dioxopentanoate <-> 2 H+ + 2-Oxoglutarate + NADPH in the cytosol. 2,5-dioxopentanoate:NADP+ 5-oxidoreductase (EC 1.2.1.3, 1.1.1.70), encoded by contig_16_146275_145247.
- H2O + NAD + Acetaldehyde -> 2 H+ + NADH + Acetate in the cytosol. Acetaldehyde:NAD+ oxidoreductase (EC 1.2.1.3, 1.1.1.70), encoded by contig_16_146275_145247.
- 2 H+ + NADH + beta-Alanine <-> H2O + NAD + 3-Aminopropanal in the cytosol. 3-aminopropanal:NAD+ oxidoreductase (EC 1.2.1.3, 1.1.1.70), encoded by contig_16_146275_145247.
- H2O + NAD + D-Glyceraldehyde -> 2 H+ + NADH + Glycerate in the cytosol. D-Glyceraldehyde:NAD+ oxidoreductase (EC 1.2.1.3, 1.1.1.70), encoded by contig_16_146275_145247.
- H2O + NADP + 4-Aminobutanal -> 2 H+ + NADPH + GABA in the cytosol. 4-Aminobutyraldehyde:NAD+ oxidoreductase (EC 1.2.1.3, 1.1.1.70), encoded by contig_16_146275_145247.
- H2O + NAD + 4-Aminobutanal -> 2 H+ + NADH + GABA in the cytosol. 4-aminobutanal:NAD+ 1-oxidoreductase (EC 1.2.1.3, 1.1.1.70), encoded by contig_16_146275_145247.
- H2O + NAD + Indoleacetaldehyde <-> 2 H+ + NADH + Indoleacetate in the cytosol. Indole-3-acetaldehyde:NAD+ oxidoreductase (EC 1.2.1.3, 1.1.1.70), encoded by contig_16_146275_145247.
- H2O + NAD + 2-Propyn-1-al <-> 2 H+ + NADH + Propynoate in the cytosol. 2-Propyn-1-al:NAD+ oxidoreductase (EC 1.2.1.3, 1.1.1.70), encoded by contig_16_146275_145247.
- 2 H2O + NAD + Glucurone -> 3 H+ + NADH + D-Glucarate in the cytosol. D-Glucuronolactone:NAD+ oxidoreductase (EC 1.2.1.3, 1.1.1.70), encoded by contig_16_146275_145247.
- H2O + NAD + 4-Trimethylammoniobutanal <-> 2 H+ + NADH + gamma-butyrobetaine in the cytosol. 4-Trimethylammoniobutanal:NAD+ 1-oxidoreductase (EC 1.2.1.3, 1.1.1.70), encoded by contig_16_146275_145247.
- H2O + NAD + Protocatechuatealdehyde <-> 2 H+ + NADH + Homoprotocatechuate in the cytosol. 3,4-Dihydroxyphenylacetaldehyde:NAD+ oxidoreductase (EC 1.2.1.3, 1.1.1.70), encoded by contig_16_146275_145247.
- H2O + NAD + 3-Oxo-2-methylpropanoate <-> 2 H+ + NADH + Methylmalonate in the cytosol. (S)-Methylmalonate semialdehyde:NAD+ oxidoreductase (EC 1.2.1.3, 1.1.1.70), encoded by contig_16_146275_145247.
- H2O + NAD + Imidazole acetaldehyde <-> 2 H+ + NADH + 4-Imidazoleacetate in the cytosol. Imidazole acetaldehyde:NAD+ oxidoreductase (EC 1.2.1.3, 1.1.1.70), encoded by contig_16_146275_145247.
- H2O + NAD + 3alpha,7alpha-Dihydroxy-5beta-cholestan-26-al <-> 2 H+ + NADH + 3alpha,7alpha-Dihydroxy-5beta-cholestanate in the cytosol. 3alpha,7alpha-Dihydroxy-5beta-cholestan-26-al:NAD+ oxidoreductase (EC 1.2.1.3, 1.1.1.70), encoded by contig_16_146275_145247.
- H2O + NAD + 3,4-Dihydroxymandelaldehyde <-> 2 H+ + NADH + Dihydroxymandelic acid in the cytosol. 3,4-Dihydroxymandelaldehyde:NAD+ oxidoreductase (EC 1.2.1.3, 1.1.1.70), encoded by contig_16_146275_145247.
- H2O + NAD + 3-Methoxy-4-hydroxyphenylglycolaldehyde <-> 2 H+ + NADH + Vanillylmandelic acid in the cytosol. 3-Methoxy-4-hydroxyphenylglycolaldehyde:NAD+ oxidoreductase (EC 1.2.1.3, 1.1.1.70), encoded by contig_16_146275_145247.
- H2O + NAD + 5-Hydroxyindoleacetaldehyde <-> 2 H+ + NADH + 5-Hydroxyindoleacetate in the cytosol. 5-Hydroxyindoleacetaldehyde:NAD+ oxidoreductase (EC 1.2.1.3, 1.1.1.70), encoded by contig_16_146275_145247.
- H2O + NAD + N4-Acetylaminobutanal <-> 2 H+ + NADH + 4-Acetamidobutanoate in the cytosol. N4-Acetylaminobutanal:NAD+ oxidoreductase (EC 1.2.1.3, 1.1.1.70), encoded by contig_16_146275_145247.
- H2O + NAD + 2-Chloroethanal <-> 2 H+ + NADH + Chloroacetic acid in the cytosol. Chloroacetaldehyde:NAD+ oxidoreductase (EC 1.2.1.3, 1.1.1.70), encoded by contig_16_146275_145247.
- H2O + NAD + Perillaldehyde <-> 2 H+ + NADH + Perillic acid in the cytosol. Aldehyde:NAD+ oxidoreductase (EC 1.2.1.3, 1.1.1.70), encoded by contig_16_146275_145247.
- H2O + NAD + octanal <-> 2 H+ + NADH + octanoate in the cytosol. 1-octanal dehydrogenase (NAD+) (EC 1.2.1.3, 1.1.1.70), encoded by contig_16_146275_145247.
- H2O + NAD + 1-Octanal <-> 2 H+ + NADH + octanoate in the cytosol. fatty aldehyde dehydrogenase (EC 1.2.1.3, 1.1.1.70), encoded by contig_16_146275_145247.
- H2O + NADP + Acetaldehyde -> 2 H+ + NADPH + Acetate in the cytosol. aldehyde dehydrogenase, putative / antiquitin, putative (EC 1.2.1.3, 1.1.1.70), encoded by contig_16_146275_145247.
- H2O + NAD + 3-Butyn-1-al <-> 2 H+ + NADH + 3-Butynoate in the cytosol. 3-Butyn-1-al:NAD+ oxidoreductase (EC 1.2.1.3, 1.1.1.70), encoded by contig_16_146275_145247.
- H2O + NAD + 2-Oxopropanal -> 2 H+ + Pyruvate + NADH in the cytosol. ALDEHYDE DEHYDROGENASE (EC 1.2.1.3, 1.1.1.70), encoded by contig_16_146275_145247.